iHN637_CO2 (FrekMown/chemocobra): Pyrimidine metabolism
Organism: an organism or community that the file does not name
3 reactions and 3 genes.
The model file names no subsystems; reactions are grouped by the subsystem or pathway that their identifiers have in BiGG, VMH, KEGG or MetaCyc, so a group may be only a fragment of its pathway.

1. DCMP deaminase (DCMPDA), EC 3.5.4.12
   DCMP + H2O + H+ → DUMP + Ammonium  (cytosol)
   Genes: CLJU_RS01140

2. Pyrimidine-nucleoside phosphorylase (cytosine) (PYNP1), EC 2.4.2.2
   Cytosine + Alpha-D-Ribose 1-phosphate → Cytidine + Phosphate  (cytosol)
   Genes: deoA [CLJU_RS08925]

3. Uridine kinase (ITP:Uridine) (URIK3), EC 2.7.1.48
   ITP + Uridine → H+ + IDP + UMP  (cytosol)
   Genes: CLJU_RS01390

Genes: CLJU_RS01140, deoA, CLJU_RS01390